Oscillatoria-nigro-viridis (paromita98/RECONSTRUCTION-OF-GENOME-SCALE-METABOLIC-MODEL): UDP-N-acetyl-D-glucosamine biosynthesis II
Organism: an organism or community that the file does not name
12 reactions and 3 genes.

- D-Glucose + ATP -> H+ + ADP + D-glucose-6-phosphate in the cytosol. ATP:D-glucose 6-phosphotransferase (EC 2.7.1.1, 2.7.1.2), no gene assigned. KEGG R00299; MetaNetX MNXR100612.
- D-glucose-6-phosphate <-> D-fructose-6-phosphate in the cytosol. D-glucose-6-phosphate aldose-ketose-isomerase (EC 5.3.1.9), encoded by NC_019729_1_5842249_5843790. KEGG R00771; MetaNetX MNXR106678.
- L-Glutamine + D-fructose-6-phosphate <-> L-Glutamate + D-Glucosamine phosphate in the cytosol. L-glutamine:D-fructose-6-phosphate isomerase (deaminating) (EC 2.6.1.16, 5.3.1.19), encoded by NC_019729_1_2590315_2592234. KEGG R00768; MetaNetX MNXR106675.
- L-Glutamine + 6-O-phosphonato-beta-D-fructofuranose <-> L-Glutamate + D-Glucosamine phosphate in the cytosol. L-glutamine:D-fructose-6-phosphate isomerase (deaminating) (EC 2.6.1.16, 5.3.1.19), encoded by NC_019729_1_2590315_2592234.
- Acetyl-CoA + D-Glucosamine phosphate -> H+ + CoA + N-Acetyl-D-glucosamine 6-phosphate in the cytosol. Acetyl-CoA:D-glucosamine-6-phosphate N-acetyltransferase (EC 2.3.1.4), no gene assigned. KEGG R02058; MetaNetX MNXR95248.
- N-Acetyl-D-glucosamine 6-phosphate <-> N-Acetyl-D-glucosamine1-phosphate in the cytosol. N-Acetyl-D-glucosamine 1-phosphate 1,6-phosphomutase (EC 5.4.2.3, 2.7.5.2), no gene assigned.
- UTP + N-Acetyl-D-glucosamine1-phosphate <-> PPi + UDP-N-acetylglucosamine in the cytosol. UTP:N-acetyl-alpha-D-glucosamine-1-phosphate uridylyltransferase (EC 2.7.7.23), encoded by NC_019729_1_4884806_4883436.
- beta-D-Glucose 6-phosphate <-> D-fructose-6-phosphate in the cytosol. beta-D-Glucose 6-phosphate ketol-isomerase (EC 5.3.1.9), encoded by NC_019729_1_5842249_5843790.
- D-glucose-6-phosphate <-> beta-D-Glucose 6-phosphate in the cytosol. alpha-D-Glucose 6-phosphate ketol-isomerase (EC 5.3.1.9), encoded by NC_019729_1_5842249_5843790.
- ATP + beta-D-Glucose -> H+ + ADP + beta-D-Glucose 6-phosphate in the cytosol. ATP:beta-D-glucose 6-phosphotransferase (EC 2.7.1.1, 2.7.1.2), no gene assigned. KEGG R01600; MetaNetX MNXR107081.
- ATP + ALPHA-D-GLUCOSE -> H+ + ADP + 6-O-phosphonato-alpha-D-glucopyranose in the cytosol. ATP:alpha-D-glucose 6-phosphotransferase (EC 2.7.1.1, 2.7.1.2), no gene assigned.
- 6-O-phosphonato-alpha-D-glucopyranose <-> 6-O-phosphonato-beta-D-fructofuranose in the cytosol. alpha-D-Glucose 6-phosphate ketol-isomerase (EC 5.3.1.9), encoded by NC_019729_1_5842249_5843790.